# DNA replication - Micromonospora sp. L5
KEGG pathway mil03030
Organism: Micromonospora sp. L5 (Prokaryotes > Bacteria > Actinomycetota > Micromonospora)
Derived from the reference map by orthology, which does not show that the pathway is active here.
Class: Genetic Information Processing > Replication and repair

Genes
- ML5_3746: DNA polymerase III, epsilon subunit [K02342; EC 2.7.7.7]
- ML5_2385: DNA polymerase III, alpha subunit [K02337; EC 2.7.7.7]
- ML5_2543: DNA polymerase III, subunits gamma and tau [K02343; EC 2.7.7.7]
- ML5_0429: DNA polymerase III, delta prime subunit [K02341; EC 2.7.7.7]
- ML5_3432: DNA polymerase III, delta subunit [K02340; EC 2.7.7.7]
- ML5_0002: DNA polymerase III, beta subunit [K02338; EC 2.7.7.7]
- ML5_6224: replicative DNA helicase [K02314; EC 5.6.2.3]
- ML5_3495: DNA primase [K02316; EC 2.7.7.101]
- ML5_3322: single-strand binding protein [K03111]
- ML5_6228: single-strand binding protein [K03111]
- ML5_5111: Ribonuclease H [K03469; EC 3.1.26.4]
- ML5_3640: Phosphoglycerate mutase [K22316; EC 3.1.26.4, 3.1.3.73]
- ML5_1640: Ribonuclease H [K03470; EC 3.1.26.4]
- ML5_3921: DNA polymerase I [K02335; EC 2.7.7.7]
- ML5_1521: DNA ligase, NAD-dependent [K01972; EC 6.5.1.2]
